Glycolysis/gluconeogenesis in Klebsiella pneumoniae subsp pneumoniae 12 3578
Subsystem of AGORA2 Klebsiella pneumoniae subsp pneumoniae 12 3578, a genome-scale metabolic model of Klebsiella pneumoniae subsp pneumoniae 12 3578, version 2.01. It holds 38 reactions and 93 genes.
Reactions are grouped by the subsystem they have in other AGORA2 strains.

1. 6-phospho-beta-glucosidase, EC 3.2.1.86
   H2O + Salicin 6-phosphate => 2-(Hydroxymethyl)phenol + D-Glucose 6-phosphate  (cytoplasm)
   Genes: WP_017899637.1 or J175_RS0121870 or J175_RS0118305 or WP_017899631.1 or J175_RS0106685 or WP_017899331.1 or J175_RS0118010 or J175_RS0111070 or WP_004203826.1 or WP_017900788.1 or WP_004205314.1 or WP_017900444.1 or J175_RS0115315

2. alpha-D-Glucose 6-phosphate ketol-isomerase, EC 5.3.1.9
   D-Glucose 6-phosphate <=> beta-D-glucose 6-phosphate  (cytoplasm)
   Genes: J175_RS0115080 or WP_004206271.1

3. beta-D-Glucose 6-phosphate ketol-isomerase, EC 5.3.1.9
   beta-D-glucose 6-phosphate <=> D-Fructose 6-phosphate  (cytoplasm)
   Genes: WP_004206271.1 or J175_RS0115080

4. Phosphofructokinase, EC 2.7.1.11
   ATP + D-Fructose 6-phosphate => ADP + D-Fructose 1,6-bisphosphate + H+  (cytoplasm)
   Genes: 1306950.3.2253_22.peg or 1306950.3.2285_22.peg or 1306950.3.4293_23.peg

5. Fructose-Bisphosphate Aldolase, EC 4.1.2.13
   D-Fructose 1,6-bisphosphate <=> Dihydroxyacetone phosphate + Glyceraldehyde 3-phosphate  (cytoplasm)
   Genes: 1306950.3.1357_4.peg or 1306950.3.2173_5.peg or 1306950.3.618_5.peg

6. Triose-Phosphate Isomerase, EC 5.3.1.1
   Dihydroxyacetone phosphate <=> Glyceraldehyde 3-phosphate  (cytoplasm)
   Genes: 1306950.3.2864_45.peg

7. Glyceraldehyde-3-Phosphate Dehydrogenase, EC 1.2.1.12, 1.2.1.59
   Glyceraldehyde 3-phosphate + NAD+ + phosphate <=> 3-Phospho-D-glyceroyl phosphate + H+ + NADH  (cytoplasm)
   Genes: 1306950.3.243_11.peg

8. Acylphosphatase, EC 3.6.1.7
   3-Phospho-D-glyceroyl phosphate + H2O => 3-Phospho-D-glycerate + H+ + phosphate  (cytoplasm)
   Genes: J175_RS0108015

9. Phosphoglycerate Kinase, EC 2.7.2.3
   3-Phospho-D-glycerate + ATP <=> 3-Phospho-D-glyceroyl phosphate + ADP  (cytoplasm)
   Genes: 1306950.3.2172_30.peg

10. Diphosphoglyceromutase, EC 5.4.2.4
   3-Phospho-D-glyceroyl phosphate <=> 2,3-bisphosphonato-D-glycerate(5-) + H+  (cytoplasm)
   Genes: J175_RS0110225

11. D-Glyceraldehyde-3-phosphate:NADP+ oxidoreductase(phosphorylating), EC 1.2.1.13, 1.2.1.59
   Glyceraldehyde 3-phosphate + NADP+ + phosphate <=> 3-Phospho-D-glyceroyl phosphate + H+ + NADPH  (cytoplasm)
   Genes: 1306950.3.944_12.peg

12. Phosphoglycerate Mutase, EC 5.4.2.1, 5.4.2.11, 5.4.2.12
   D-Glycerate 2-phosphate <=> 3-Phospho-D-glycerate  (cytoplasm)
   Genes: 1306950.3.1824_33.peg or 1306950.3.2820_34.peg or 1306950.3.3285_33.peg or 1306950.3.5009_33.peg

13. Fructose-Bisphosphatase, EC 3.1.3.11
   D-Fructose 1,6-bisphosphate + H2O => D-Fructose 6-phosphate + phosphate  (cytoplasm)
   Genes: 1306950.3.2860_10.peg or 1306950.3.3849_8.peg

14. Glucose-6-Phosphate Isomerase, EC 5.3.1.9
   D-Glucose 6-phosphate <=> D-Fructose 6-phosphate  (cytoplasm)
   Genes: 1306950.3.3003_27.peg

15. Phosphoglucomutase, EC 5.4.2.2, 5.4.2.5, 5.4.2.8
   D-Glucose 1-phosphate <=> D-Glucose 6-phosphate  (cytoplasm)
   Genes: J175_RS0127800

16. Salicin 6 phosphate glucohydrolase, EC 3.2.1.86
   H2O + Salicin 6-phosphate => 2-(Hydroxymethyl)phenol + beta-D-glucose 6-phosphate  (cytoplasm)
   Genes: J175_RS0109515 or J175_RS0111070 or WP_004203826.1 or WP_017900788.1 or J175_RS0106685 or WP_017899331.1 or J175_RS0118010 or J175_RS0115315 or WP_017900444.1 or WP_004205314.1 or J175_RS0121870 or WP_017899637.1 or WP_017899631.1 or J175_RS0118305 or J175_RS0118010 or J175_RS0106685 or WP_017899331.1 or WP_017900788.1 or J175_RS0111070 or WP_004203826.1 or WP_004205314.1 or WP_017900444.1 or J175_RS0115315 or WP_017899637.1 or J175_RS0121870 or J175_RS0118305 or WP_017899631.1

17. Arbutin 6-phosphate glucohydrolase, EC 3.2.1.86
   Arbutin 6-phosphate + H2O => D-Glucose 6-phosphate + Hydroquinone  (cytoplasm)
   Genes: J175_RS0118305 or WP_017899631.1 or WP_017899637.1 or J175_RS0121870 or WP_017900444.1 or WP_004205314.1 or J175_RS0115315 or WP_017899331.1 or J175_RS0106685 or J175_RS0118010 or WP_017900788.1 or WP_004203826.1 or J175_RS0111070

18. Arbutin 6-phosphate glucohydrolase, EC 3.2.1.86
   Arbutin 6-phosphate + H2O => beta-D-glucose 6-phosphate + Hydroquinone  (cytoplasm)
   Genes: J175_RS0109515 or J175_RS0118010 or J175_RS0106685 or WP_017899331.1 or WP_017900788.1 or WP_004203826.1 or J175_RS0111070 or WP_017900444.1 or WP_004205314.1 or J175_RS0115315 or WP_017899637.1 or J175_RS0121870 or J175_RS0118305 or WP_017899631.1 or WP_017899637.1 or J175_RS0121870 or J175_RS0118305 or WP_017899631.1 or J175_RS0106685 or WP_017899331.1 or J175_RS0118010 or WP_004203826.1 or J175_RS0111070 or WP_017900788.1 or WP_017900444.1 or WP_004205314.1 or J175_RS0115315

19. alcohol dehydrogenase (ethanol), EC 1.1.1.1, 1.1.1.71
   Ethanol + NAD+ <=> Acetaldehyde + H+ + NADH  (cytoplasm)
   Genes: WP_032447011.1 or WP_004205104.1 or J175_RS0111990 or WP_017899997.1 or J175_RS0118830 or WP_017898671.1 or WP_017898736.1 or J175_RS0121420 or WP_017899144.1 or J175_RS0113745 or J175_RS0108725 or J175_RS0121605 or WP_004178400.1 or J175_RS0121420 or WP_017898671.1 or WP_017898736.1 or J175_RS0113745 or WP_017899144.1 or J175_RS0121605 or J175_RS0108725 or WP_004178400.1 or WP_032447011.1 or WP_004205104.1 or J175_RS0111990 or WP_017899997.1 or J175_RS0118830

20. Aldehyde Dehydrogenase (Acetaldehyde, NAD), EC 1.2.1.3, 1.2.1.5
   Acetaldehyde + H2O + NAD+ => Acetate + 2 H+ + NADH  (cytoplasm)
   Genes: J175_RS0110930 or WP_004204088.1 or J175_RS0120060 or J175_RS0122255 or WP_017900837.1 or WP_017900624.1 or J175_RS0126405 or WP_004203784.1 or WP_017898961.1

21. Acetyl Coenzyme A Synthetase, EC 6.2.1.1
   Acetate + ATP + CoA => Acetyl-CoA + AMP + Diphosphate  (cytoplasm)
   Genes: J175_RS0114755 or WP_017900097.1

22. pyruvate dehydrogenase (dihydrolipoamide) reversible, EC 2.3.1.12
   S-Acetyldihydrolipoamide + CoA <=> Acetyl-CoA + dihydrolipoamide  (cytoplasm)
   Genes: J175_RS0125050 or J175_RS0123730

23. pyruvate dehydrogenase (dihydrolipoamide dehydrogenase), EC 1.8.1.4
   dihydrolipoamide + NAD+ => H+ + lipoamide + NADH  (cytoplasm)
   Genes: J175_RS0123735 or WP_017899796.1

24. Thiamin diphosphate carboxylase
   Acetaldehyde + Thiamine diphosphate <=> Hydroxy ethyl Thiamin diphosphate  (cytoplasm)
   Genes: J175_RS0108300 or J175_RS0108300

25. 6-phospho-beta-glucosidase, EC 3.2.1.86
   6-Phospho-beta-D-glucosyl-(1,4)-D-glucose + H2O => D-Glucose 6-phosphate + D-glucose  (cytoplasm)
   Genes: J175_RS0121870 or WP_017899637.1 or WP_017899631.1 or J175_RS0118305 or WP_017900788.1 or WP_004203826.1 or J175_RS0111070 or WP_017899331.1 or J175_RS0118010 or J175_RS0106685 or J175_RS0115315 or WP_017900444.1 or WP_004205314.1 or WP_017899631.1 or J175_RS0118305 or J175_RS0121870 or WP_017899637.1 or J175_RS0115315 or WP_004205314.1 or WP_017900444.1 or WP_017900788.1 or J175_RS0111070 or WP_004203826.1 or J175_RS0118010 or WP_017899331.1 or J175_RS0106685

26. aldose 1-epimerase (glucose), reversible, EC 5.1.3.3
   beta D-glucose <=> D-glucose  (cytoplasm)
   Genes: J175_RS0109235 or J175_RS0109250

27. Hexokinase (D-Glucose:ATP), EC 2.7.1.1, 2.7.1.2
   ATP + D-glucose => ADP + D-Glucose 6-phosphate + H+  (cytoplasm)
   Genes: WP_004202027.1 or J175_RS0108310 or J175_RS0111490

28. Enolase, EC 4.2.1.11
   D-Glycerate 2-phosphate <=> H2O + Phosphoenolpyruvate  (cytoplasm)
   Genes: 1306950.3.1034_3.peg

29. Pyruvate Kinase, EC 2.7.1.40
   ADP + H+ + Phosphoenolpyruvate => ATP + Pyruvate  (cytoplasm)
   Genes: 1306950.3.3203_36.peg or 1306950.3.4410_36.peg

30. L-Lactate Dehydrogenase, EC 1.1.1.27
   L-lactate + NAD+ <=> H+ + NADH + Pyruvate  (cytoplasm)
   Genes: J175_RS0117225 or J175_RS0114160 or J175_RS0122375 or WP_017900360.1 or J175_RS0114160 or J175_RS0117225 or J175_RS0122375 or WP_017900360.1

31. phosphoenolpyruvate synthase, EC 2.7.9.2
   ATP + H2O + Pyruvate => AMP + 2 H+ + Phosphoenolpyruvate + phosphate  (cytoplasm)
   Genes: J175_RS0121805 or WP_017900783.1

32. fructose-1-phosphate kinase, EC 2.7.1.56
   ATP + D-Fructose 1-phosphate => ADP + D-Fructose 1,6-bisphosphate + H+  (cytoplasm)
   Genes: (unknown gene and (J175_RS0106575 or WP_004206143.1 or WP_002912941.1)) or WP_025999183.1 or J175_RS0109240

33. Glucose-1-phosphatase, irreversible
   D-Glucose 1-phosphate + H2O => D-glucose + phosphate  (cytoplasm)
   Genes: J175_RS0108205 or WP_017899838.1

34. glucose-1-phosphate adenylyltransferase, EC 2.7.7.27
   ATP + D-Glucose 1-phosphate + H+ => ADP alpha-D-glucoside(2-) + Diphosphate  (cytoplasm)
   Genes: (WP_002920566.1 or J175_RS0113365) and unknown gene

35. ATPD-glucose 6-phosphotransferase, EC 2.7.1.1
   ATP + beta D-glucose => ADP + beta-D-glucose 6-phosphate + H+  (cytoplasm)
   Genes: WP_004202027.1 or J175_RS0111490 or J175_RS0108310

36. 3-Phospho-D-erythronate hydro-lyase
   3-Phospho-D-erythronate <=> H2O + Phosphoenol-4-deoxy-3-tetrulosonate  (cytoplasm)
   Genes: J175_RS0106235 or WP_017899282.1

37. Phosphofructokinase, EC 2.7.1.11
   ATP + D-Tagatose 6-phosphate => ADP + H+ + D-Tagatose 1,6-biphosphate  (cytoplasm)
   Genes: (unknown gene and (WP_004206143.1 or WP_002912941.1 or J175_RS0106575)) or J175_RS0111360 or J175_RS0111520 or WP_017899850.1 or J175_RS0109240 or WP_025999183.1

38. D-Glyceraldehyde:NAD+ Oxidoreductase Ec:1.2.1.3
   D-Glyceraldehyde + H2O + NAD+ <=> D-glycerate + 2 H+ + NADH  (cytoplasm)
   Genes: J175_RS0126405 or WP_017900837.1 or WP_017900624.1 or WP_017898961.1 or WP_004203784.1 or WP_004204088.1 or J175_RS0110930 or J175_RS0122255 or J175_RS0120060